Arginine and proline metabolism in Oleidesulfovibrio alaskensis G20
Subsystem of KBase model GCF_000012665.1, a genome-scale metabolic model of Oleidesulfovibrio alaskensis G20. It holds 18 reactions and 14 genes.
The model file names no subsystems; reactions are grouped by the subsystem or pathway that their identifiers have in BiGG, VMH, KEGG or MetaCyc, so a group may be only a fragment of its pathway.

reaction | equation | compartment | EC | gene rule | PMID
rxn09188_c0: Proline dehydrogenase | FAD + L-Proline <=> FADH2 + 1-Pyrroline-5-carboxylate | cytosol | 1.5.99.8 | DDE_RS00200 | -
rxn00931_c0: L-Proline:NADP+ 5-oxidoreductase | NADP + L-Proline <=> NADPH + 2 H+ + 1-Pyrroline-5-carboxylate | cytosol | 1.5.1.2 | DDE_RS06500 | -
rxn00929_c0: L-Proline:NAD+ 5-oxidoreductase | NAD + L-Proline <=> NADH + 2 H+ + 1-Pyrroline-5-carboxylate | cytosol | 1.5.1.2 | DDE_RS06500 | -
rxn01637_c0: N2-Acetyl-L-ornithine:2-oxoglutarate aminotransferase | 2-Oxoglutarate + N-Acetylornithine <=> L-Glutamate + 2-Acetamido-5-oxopentanoate | cytosol | 2.6.1.11 | DDE_RS06435 and DDE_RS01855 | -
rxn00179_c0: ATP:L-glutamate 5-phosphotransferase | ATP + L-Glutamate <=> ADP + L-Glutamyl 5-phosphate | cytosol | 2.7.2.11 | DDE_RS12385 | -
rxn02373_c0: L-glutamate-5-semialdehyde:NADP+ 5-oxidoreductase (phosphorylating) | NADPH + H+ + L-Glutamyl 5-phosphate => NADP + Phosphate + L-Glutamate5-semialdehyde | cytosol | 1.2.1.41 | DDE_RS07425 | -
rxn02374_c0: L-glutamate 5-semialdehyde dehydratase (spontaneous) | L-Glutamate5-semialdehyde => H2O + H+ + 1-Pyrroline-5-carboxylate | cytosol | - | - | -
rxn00183_c0: L-Glutamate 5-semialdehyde:NAD+ oxidoreductase | H2O + NAD + L-Glutamate5-semialdehyde => NADH + L-Glutamate + 2 H+ | cytosol | 1.2.1.88, 1.5.1.12 | DDE_RS00200 | -
rxn00192_c0: Acetyl-CoA:L-glutamate N-acetyltransferase | Acetyl-CoA + L-Glutamate => CoA + H+ + N-Acetyl-L-glutamate | cytosol | 2.3.1.1 | DDE_RS04900 | -
rxn01636_c0: N2-Acetyl-L-ornithine:L-glutamate N-acetyltransferase | L-Glutamate + N-Acetylornithine <=> Ornithine + N-Acetyl-L-glutamate | cytosol | 2.3.1.35 | DDE_RS04900 | -
rxn00469_c0: N2-Acetyl-L-ornithine amidohydrolase | H2O + N-Acetylornithine <=> Acetate + Ornithine | cytosol | 3.5.1.14, 3.5.1.16 | DDE_RS05370 and DDE_RS05695 | -
rxn01019_c0: Carbamoyl-phosphate:L-ornithine carbamoyltransferase | Ornithine + Carbamoylphosphate => Phosphate + H+ + Citrulline | cytosol | 2.1.3.3 | DDE_RS11655 | -
rxn00470_c0: L-ornithine carboxy-lyase (putrescine-forming) | Ornithine + H+ => CO2 + Putrescine | cytosol | 4.1.1.17 | - | -
rxn01917_c0: ATP:N-acetyl-L-glutamate 5-phosphotransferase | ATP + N-Acetyl-L-glutamate <=> ADP + n-acetylglutamyl-phosphate | cytosol | 2.7.2.8 | DDE_RS09250 | -
rxn02465_c0: N-acetyl-L-glutamate-5-semialdehyde:NADP+ 5-oxidoreductase (phosphrylating) | NADPH + H+ + n-acetylglutamyl-phosphate => NADP + Phosphate + 2-Acetamido-5-oxopentanoate | cytosol | 1.2.1.38 | DDE_RS15845 | -
rxn00405_c0: L-arginine carboxy-lyase (agmatine-forming) | L-Arginine + H+ => CO2 + Agmatine | cytosol | 4.1.1.19 | DDE_RS02585 | -
rxn00858_c0: Agmatine amidinohydrolase | H2O + Agmatine => Urea + Putrescine | cytosol | 3.5.3.11 | DDE_RS02600 | -
rxn02359_c0: trans-4-Hydroxy-L-proline:(acceptor) oxidoreductase | FAD + trans-4-Hydroxy-L-proline <=> FADH2 + 3-Hydroxy-L-1-pyrroline-5-carboxylate | cytosol | 1.5.-.- | DDE_RS00200 | -